Dioxin degradation in Helicobacter pylori (strain Cuz20)
Subsystem of Path2Models BMID000000142255, a genome-scale metabolic model of Helicobacter pylori (strain Cuz20). It holds 1 reaction and 1 gene.
The model assigns no subsystems; reactions are grouped by the KEGG pathway of their KEGG reaction, so a group may be only a fragment of its pathway. Arrows are two-way because the pipeline did not curate directions.

1. R03966, EC 5.3.2.-, 5.3.2.6
   (3E)-2-oxohex-3-enedioate <=> (3E)-2-oxohex-3-enedioate  (intracellular)
   Genes: HPCU_04855